model_Bpertussis (BioSystemsUM/merlinv4_paper): Glycine and Serine Metabolism
Organism: an organism or community that the file does not name
12 reactions and 25 genes.
The model file names no subsystems; reactions are grouped by the subsystem or pathway that their identifiers have in BiGG, VMH, KEGG or MetaCyc, so a group may be only a fragment of its pathway.

1. nad_c + r2hglut_c ⇌ akg_c + h_c + nadh_c
   NAD+ + (R)-2-Hydroxyglutarate <-> H+ + NADH + 2-Oxoglutarate  (cytosol)
   Genes: BP0155

2. nad_c + S2hglut_c ⇌ akg_c + h_c + nadh_c, EC 1.1.1.272, 1.1.1.399
   NAD+ + (S)-2-Hydroxyglutarate <-> H+ + NADH + 2-Oxoglutarate  (cytosol)
   Genes: BP0155

3. atp_c + glyc__R_c → 2pg_c + adp_c + h_c, EC 2.7.1.165, 2.7.1.31
   ATP + (R)-Glycerate -> H+ + D-Glycerate 2-phosphate + ADP  (cytosol)
   Genes: BP3332

4. nad_c + thr__L_c → 2aobut_c + h_c + nadh_c, EC 1.1.1.103
   NAD+ + L-Threonine -> H+ + NADH + L-2-Amino-3-oxobutanoate  (cytosol)
   Genes: BP3751 or BP0777 or BP2820 or BP2864 or BP2601

5. accoa_c + gly_c ⇌ 2aobut_c + coa_c, EC 2.3.1.37, 2.3.1.29
   Glycine + Acetyl-CoA <-> CoA + L-2-Amino-3-oxobutanoate  (cytosol)
   Genes: BP2164

6. ser__L_c + thf_c ⇌ gly_c + h2o_c + mlthf_c, EC 2.1.2.1
   L-Serine + 5,6,7,8-Tetrahydrofolate <-> H2O + Glycine + 5,10-Methylenetetrahydrofolate  (cytosol)
   Genes: BP2952

7. 4hthr_c ⇌ gcald_c + gly_c
   4-Hydroxy-L-threonine <-> Glycine + Glycolaldehyde  (cytosol)
   Genes: BP2407

8. nadp_c + ser__D_c ⇌ 2amsa_c + h_c + nadph_c
   NADP+ + D-Serine <-> H+ + NADPH + 2-Aminomalonate semialdehyde  (cytosol)
   Genes: BP3244 or BP2441 or BP0219 or BP1581 or BP0859 or BP1923 or BP1128 or BP1645 or BP0464 or BP1655 or BP2854 or BP0466

9. nadp_c + ser__L_c ⇌ 2amsa_c + h_c + nadph_c, EC 1.1.1.276
   NADP+ + L-Serine <-> H+ + NADPH + 2-Aminomalonate semialdehyde  (cytosol)
   Genes: BP3244 or BP2441 or BP0219 or BP1581 or BP0859 or BP1923 or BP1128 or BP1645 or BP0464 or BP1655 or BP2854 or BP0466

10. 3pg_c + nad_c → 3php_c + h_c + nadh_c, EC 1.1.1.95
   3-Phospho-D-glycerate + NAD+ -> H+ + 3-Phosphohydroxypyruvate + NADH  (cytosol)
   Genes: BP0155

11. 3php_c + glu__L_c → akg_c + pser__L_c, EC 2.6.1.52
   L-Glutamate + 3-Phosphohydroxypyruvate -> O-Phospho-L-serine + 2-Oxoglutarate  (cytosol)
   Genes: BP0945

12. ser__L_c → nh4_c + pyr_c, EC 4.3.1.15, 4.3.1.19, 4.3.1.17
   L-Serine -> Pyruvate + Ammonium  (cytosol)
   Genes: BP3420 or BP1258

Genes: BP0155, BP3332, BP3751, BP0777, BP2820, BP2864, BP2601, BP2164, BP2952, BP3244, BP2441, BP0219, BP1581, BP0859, BP1923, BP1128, BP1645, BP0464, BP1655, BP2854, BP0466, BP2407, BP0945, BP3420, BP1258